Folate Metabolism in an organism or community that the file does not name
Subsystem of ModelinRefCondition_23dmphol_c (bgoli/cbmpy-dev), a genome-scale metabolic model of an organism or community that the file does not name. It holds 12 reactions.
The model file names no subsystems; reactions are grouped by the subsystem or pathway that their identifiers have in BiGG, VMH, KEGG or MetaCyc, so a group may be only a fragment of its pathway.

1. 2-amino-4-hydroxy-6-hydroxymethyldihydropteridine diphosphokinase
   ATP + 2-Amino-4-hydroxy-6-hydroxymethyl-7,8-dihydropteridine → H+ + AMP + 2-Amino-4-hydroxy-6-hydroxymethyl-7,8-dihydropteridine diphosphate  (cytosol)

2. dihydropteroate synthase, EC 2.5.1.15
   2-Amino-4-hydroxy-6-hydroxymethyl-7,8-dihydropteridine diphosphate + 4-Aminobenzoate → Diphosphate + Dihydropteroate  (cytosol)

3. aminomethyltransferase
   H+ + 5-Formyltetrahydrofolate ⇌ H2O + 5,10-Methenyltetrahydrofolate  (cytosol)

4. methenyltetrahydrofolate cyclohydrolase, EC 1.5.1.15, 3.5.4.9
   H2O + 5,10-Methenyltetrahydrofolate ⇌ H+ + 10-Formyltetrahydrofolate  (cytosol)

5. formyltetrahydrofolate deformylase, EC 3.5.1.10
   H2O + 10-Formyltetrahydrofolate → H+ + 5,6,7,8-Tetrahydrofolate + Formate  (cytosol)

6. formate-tetrahydrofolate ligase, EC 6.3.4.3
   ATP + 5,6,7,8-Tetrahydrofolate + Formate → ADP + Phosphate + 10-Formyltetrahydrofolate  (cytosol)

7. Glycine Cleavage System, EC 1.4.4.2, 1.8.1.4, 2.1.2.10
   NAD+ + 5,6,7,8-Tetrahydrofolate + Glycine → NADH + CO2 + Ammonium + 5,10-Methylenetetrahydrofolate  (cytosol)

8. 5,10-methylenetetrahydrofolate reductase (NADH), EC 1.5.1.20
   2 H+ + NADH + 5,10-Methylenetetrahydrofolate → NAD+ + 5-Methyltetrahydrofolate  (cytosol)

9. methylenetetrahydrofolate dehydrogenase (NADP), EC 1.5.1.5
   NADP+ + 5,10-Methylenetetrahydrofolate → NADPH + 5,10-Methenyltetrahydrofolate  (cytosol)

10. methylenetetrahydrofolate dehydrogenase (NAD), EC 1.5.1.15
   NAD+ + 5,10-Methylenetetrahydrofolate → NADH + 5,10-Methenyltetrahydrofolate  (cytosol)

11. Tetrahydrofolate_L-glutamate gamma-ligase (ADP-forming), EC 6.3.2.17
   ATP + L-Glutamate + 5,6,7,8-Tetrahydrofolate ⇌ ADP + H+ + Phosphate + Tetrahydrofolyl-[Glu](2)  (cytosol)

12. Glycolaldehyde dehydrogenase, EC 1.2.1.21
   NAD+ + H2O + Glycolaldehyde → 2 H+ + NADH + Glycolate  (cytosol)